Citrate cycle (TCA cycle) in Corynebacterium diphtheriae (strain ATCC 700971 / NCTC 13129 / Biotype gravis)
Subsystem of Path2Models BMID000000141181, a genome-scale metabolic model of Corynebacterium diphtheriae (strain ATCC 700971 / NCTC 13129 / Biotype gravis). It holds 23 reactions and 20 genes.
The model assigns no subsystems; reactions are grouped by the KEGG pathway of their KEGG reaction, so a group may be only a fragment of its pathway. Arrows are two-way because the pipeline did not curate directions.

- H(+) + oxalatosuccinate(3-) <=> CO(2) + 2-oxoglutarate in the intracellular. oxalosuccinate carboxy-lyase (2-oxoglutarate-forming) (EC 1.1.1.41, 1.1.1.42, 4.1.1.-), encoded by DIP0631.
- 2 H(+) + 2-oxoglutarate + Thiamine diphosphate <=> CO(2) + 3-Carboxy-1-hydroxypropyl-ThPP in the intracellular. R00621 (EC 1.2.4.2), encoded by DIP1002 or DIP0368 or DIP0645 or DIP1639.
- [Dihydrolipoyllysine-residue succinyltransferase] S-succinyldihydrolipoyllysine + Thiamine diphosphate <=> 3-Carboxy-1-hydroxypropyl-ThPP + Enzyme N6-(lipoyl)lysine in the intracellular. R03316 (EC 1.2.4.2), encoded by DIP1002 or DIP0368 or DIP0645 or DIP1639.
- H(+) + [Dihydrolipoyllysine-residue acetyltransferase] S-acetyldihydrolipoyllysine + Thiamine diphosphate <=> 2-Hydroxyethyl-ThPP + Enzyme N6-(lipoyl)lysine in the intracellular. R03270 (EC 1.2.4.1), encoded by DIP1687 or DIP0368 or DIP0645.
- H(+) + H(+) + pyruvate + Thiamine diphosphate <=> CO(2) + 2-Hydroxyethyl-ThPP in the intracellular. pyruvate:thiamin diphosphate acetaldehydetransferase (decarboxylating) (EC 1.2.4.1, 2.2.1.6, 4.1.1.1), encoded by DIP1687 or DIP1098 or DIP1099 or DIP0368 or DIP0645.
- H(+) + oxaloacetate + GTP <=> CO(2) + GDP(2-) + phosphoenolpyruvate in the intracellular. GTP:oxaloacetate carboxy-lyase (adding GTP;phosphoenolpyruvate-forming) (EC 4.1.1.32), encoded by DIP2180 or DIP1122.
- H(+) + CO(2) + phosphoenolpyruvate + IDP <=> ITP(3-) + oxaloacetate in the intracellular. ITP:oxaloacetate carboxy-lyase (adding ITP; phosphoenolpyruvate-forming) (EC 4.1.1.32, 4.1.1.49), encoded by DIP2180 or DIP1122.
- H2O + acetyl-CoA(4-) + oxaloacetate <=> H(+) + CoA + citrate in the intracellular. acetyl-CoA:oxaloacetate C-acetyltransferase (thioester-hydrolysing) (EC 2.3.3.1, 2.3.3.3, 4.1.3.7), encoded by DIP0785 or DIP0845.
- H2O + cis-aconitate(3-) <=> citrate in the intracellular. citrate hydro-lyase (cis-aconitate-forming) (EC 4.2.1.3, 4.2.1.4), encoded by DIP1283.
- CoA + citrate + ATP <=> acetyl-CoA(4-) + oxaloacetate + ADP + phosphate in the intracellular. acetyl-CoA:oxaloacetate C-acetyltransferase [(pro-S)-carboxymethyl-forming, ADP-phosphorylating] (EC 2.3.3.8, 4.1.3.6), encoded by DIP0785 or DIP0845.
- H(+) + CO(2) + reduced ferredoxin + acetyl-CoA(4-) <=> CoA + oxidized ferredoxin + pyruvate in the intracellular. pyruvate:ferredoxin 2-oxidoreductase (CoA-acetylating) (EC 1.2.7.-, 1.2.7.1), encoded by DIP0368 or DIP0645 or DIP1687.
- 2 H(+) + CO(2) + 2 reduced ferredoxin + succinyl-CoA(5-) <=> CoA + 2 oxidized ferredoxin + 2-oxoglutarate in the intracellular. 2-oxoglutarate:ferredoxin oxidoreductase (decarboxylating) (EC 1.2.7.3), encoded by DIP0368 or DIP0645 or DIP1002 or DIP1639.
- NAD(+) + isocitrate(3-) <=> NADH(2-) + CO(2) + 2-oxoglutarate in the intracellular. Isocitrate:NAD+ oxidoreductase (decarboxylating) (EC 1.1.1.286, 1.1.1.41), encoded by DIP0631.
- CO(2) + ADP + phosphoenolpyruvate <=> ATP + oxaloacetate in the intracellular. ATP:oxaloacetate carboxy-lyase (transphosphorylating;phosphoenolpyruvate-forming) (EC 4.1.1.49), encoded by DIP1122 or DIP2180.
- H(+) + NADH(2-) + oxaloacetate <=> NAD(+) + (S)-malate in the intracellular. (S)-malate:NAD+ oxidoreductase (EC 1.1.1.299, 1.1.1.37, 1.1.1.38), encoded by DIP1787.
- H2O + fumarate(2-) <=> (S)-malate in the intracellular. (S)-malate hydro-lyase (fumarate-forming) (EC 4.2.1.2), encoded by DIP0938.
- H(+) + NADH(2-) + Enzyme N6-(lipoyl)lysine <=> dihydrolipoylprotein + NAD(+) in the intracellular. enzyme N6-(dihydrolipoyl)lysine:NAD+ oxidoreductase (EC 1.8.1.4), encoded by DIP0368 or DIP0645 or DIP1002 or DIP1639 or DIP1687.
- dihydrolipoylprotein + succinyl-CoA(5-) <=> CoA + [Dihydrolipoyllysine-residue succinyltransferase] S-succinyldihydrolipoyllysine in the intracellular. succinyl-CoA:enzyme N6-(dihydrolipoyl)lysine S-succinyltransferase (EC 2.3.1.61), encoded by DIP1639 or DIP0368 or DIP0645 or DIP1002.
- dihydrolipoylprotein + acetyl-CoA(4-) <=> CoA + [Dihydrolipoyllysine-residue acetyltransferase] S-acetyldihydrolipoyllysine in the intracellular. acetyl-CoA:enzyme N6-(dihydrolipoyl)lysine S-acetyltransferase (EC 2.3.1.12), encoded by DIP0368 or DIP0645 or DIP1687.
- pyruvate + ATP + bicarbonate <=> H(+) + oxaloacetate + ADP + phosphate in the intracellular. Pyruvate:carbon-dioxide ligase (ADP-forming) (EC 6.4.1.1), encoded by DIP0646 or DIP0739.
- H(+) + oxalatosuccinate(3-) + NADPH <=> NADP(+) + isocitrate(3-) in the intracellular. Isocitrate:NADP+ oxidoreductase (EC 1.1.1.42), encoded by DIP0631.
- H2O + cis-aconitate(3-) <=> isocitrate(3-) in the intracellular. isocitrate hydro-lyase (cis-aconitate-forming) (EC 4.2.1.3), encoded by DIP1283.
- succinate(2-) + Ubiquinone <=> Ubiquinol + fumarate(2-) in the intracellular. Succinate:ubiquinone oxidoreductase (EC 1.3.5.1), encoded by DIP0370 or DIP0371 or DIP0372.

Genes: DIP1687, DIP1098, DIP1099, DIP0368, DIP0645, DIP1002, DIP1639, DIP2180, DIP1122, DIP0631, DIP0938, DIP1283, DIP0785, DIP0845, DIP1787, DIP0646, DIP0739, DIP0370, DIP0371, DIP0372